Pathway: Ascorbate and aldarate metabolism - Microbulbifer sp. GL-2
KEGG pathway micz00053
Organism: Microbulbifer sp. GL-2 (Prokaryotes > Bacteria > other Gammaproteobacteria > Microbulbifer)
Genes are placed on KEGG's reference pathway by orthology. The organism may not use every step.
Class: Metabolism > Carbohydrate metabolism

## Reactions
* UDP-glucose => UDP-glucuronate. UDP-glucose + H2O + 2 NAD+ <=> UDP-glucuronate + 2 NADH + 2 H+ (R00286, EC 1.1.1.22). Catalysed by UDPglucose 6-dehydrogenase: GL2_17730.
* L-Gulono-1,4-lactone => L-xylo-Hexulonolactone. L-Gulono-1,4-lactone + Oxygen <=> L-xylo-Hexulonolactone + Hydrogen peroxide (R03184, EC 1.1.3.8). Catalysed by L-gulonolactone oxidase: GL2_31180.
* L-Galactose => L-Galactono-1,4-lactone. L-Galactose + NAD+ <=> L-Galactono-1,4-lactone + NADH + H+ (R07675, EC 1.1.1.122). Catalysed by D-threo-aldose 1-dehydrogenase: GL2_36110.
* D-Glucuronolactone <=> D-Glucarate. D-Glucuronolactone + NAD+ + 2 H2O <=> D-Glucarate + NADH + H+ (R02957, EC 1.2.1.3). Catalysed by aldehyde dehydrogenase (NAD+): GL2_27840, aldH (GL2_02210), GL2_20380.
* 2,5-Dioxopentanoate <=> 2-Oxoglutarate. 2,5-Dioxopentanoate + NADP+ + H2O <=> 2-Oxoglutarate + NADPH + H+ (R00264, EC 1.2.1.3). Catalysed by aldehyde dehydrogenase (NAD+): GL2_27840, aldH, GL2_20380.
